Ether lipid metabolism in Lachnospiraceae bacterium hRUG904 / Clostridiales bacterium RUG495 / [Clostridium] sp. CAG:127 (metagenomic species pangenome msp_0039)
Subsystem of Gut microbiome atlas model msp_0039, a genome-scale metabolic model of Lachnospiraceae bacterium hRUG904 / Clostridiales bacterium RUG495 / [Clostridium] sp. CAG:127 (metagenomic species pangenome msp_0039). It holds 3 reactions.
The model file names no subsystems; reactions are grouped by the subsystem or pathway that their identifiers have in BiGG, VMH, KEGG or MetaCyc, so a group may be only a fragment of its pathway.

1. 1-Alkyl-2-acetyl-sn-glycero-3-phosphocholine acetohydrolase (rxn03077), EC 3.1.1.47
   H2O + 2-Acetyl-1-alkyl-sn-glycero-3-phosphocholine → Acetate + H+ + 1-Alkyl-sn-glycero-3-phosphocholine  (cytosol)

2. rxn06663, EC 1.1.1.101
   NADPH + H+ + O-Alkylglycerone phosphate → NADP + 1-Alkyl-sn-glycero-3-phosphate  (cytosol)

3. Acetyl-CoA:1-alkyl-sn-glycero-3-phosphate 2-O-acetyltransferase (rxn06664), EC 2.3.1.51
   Acyl-CoA + 1-Alkyl-sn-glycero-3-phosphate → CoA + 2-Acyl-1-alkyl-sn-glycero-3-phosphate  (cytosol)